Path2Models BMID000000142089: Butirosin and neomycin biosynthesis
Organism: Xylella fastidiosa (strain GB514)
1 reaction and 2 genes.
The model assigns no subsystems; reactions are grouped by the KEGG pathway of their KEGG reaction, so a group may be only a fragment of its pathway. Arrows are two-way because the pipeline did not curate directions.

1. ATP:D-glucose 6-phosphotransferase (MNXR2720_i), EC 2.7.1.1, 2.7.1.2
   H(+) + beta-D-glucose 6-phosphate(2-) + ADP ⇌ ATP + D-glucopyranose  (intracellular)
   Genes: XFLM_07100 or XFLM_08985

Genes: XFLM_07100, XFLM_08985